Degradation of aromatic compounds - Paenibacillus sp. E222
KEGG pathway pezz01220
Organism: Paenibacillus sp. E222 (Prokaryotes > Bacteria > Bacilli > Paenibacillus)
The steps and any description are KEGG's general ones. This genome's genes are matched to them by orthology.
Class: Pathway map

Reactions
- Catechol => 2-Hydroxymuconate semialdehyde. Catechol + Oxygen <=> 2-Hydroxymuconate semialdehyde (R00816, EC 1.13.11.2). Catalysed by catechol 2,3-dioxygenase: HW560_31810.
- 2-Hydroxymuconate <=> gamma-Oxalocrotonate (R03966, EC 5.3.2.6). Catalysed by 4-oxalocrotonate tautomerase: HW560_06830, HW560_33075.
- 4-Hydroxy-2-oxopentanoate => Pyruvate + Acetaldehyde. Acetaldehyde + Pyruvate <=> 4-Hydroxy-2-oxopentanoate (R00750, EC 4.1.3.39). Catalysed by 4-hydroxy 2-oxovalerate aldolase: HW560_29315.
- Acetaldehyde => Acetyl-CoA. Acetaldehyde + CoA + NAD+ <=> Acetyl-CoA + NADH + H+ (R00228, EC 1.2.1.10). Catalysed by acetaldehyde dehydrogenase / alcohol dehydrogenase: adhE (HW560_16705).
- 4-Methylcatechol => 2-Hydroxy-5-methyl-cis,cis-muconic semialdehyde. 4-Methylcatechol + Oxygen <=> 2-Hydroxy-5-methyl-cis,cis-muconic semialdehyde (R05295, EC 1.13.11.2). Catalysed by catechol 2,3-dioxygenase: HW560_31810.
- 2-Hydroxy-5-methyl-cis,cis-muconate <=> 2-Oxo-5-methyl-cis-muconate (R05389, EC 5.3.2.6). Catalysed by 4-oxalocrotonate tautomerase: HW560_06830, HW560_33075.
- 2-Carboxy-2,5-dihydro-5-oxofuran-2-acetate => 2-Oxo-2,3-dihydrofuran-5-acetate. 2-Carboxy-2,5-dihydro-5-oxofuran-2-acetate <=> 2-Oxo-2,3-dihydrofuran-5-acetate + CO2 (R03470, EC 4.1.1.44). Catalysed by 4-carboxymuconolactone decarboxylase: HW560_19500, HW560_28710.
- 2,3-Dihydroxytoluene => 2-Hydroxy-6-keto-2,4-heptadienoate. 2,3-Dihydroxytoluene + Oxygen <=> 2-Hydroxy-6-keto-2,4-heptadienoate (R04089, EC 1.13.11.2). Catalysed by catechol 2,3-dioxygenase: HW560_31810.
- Phenol => 4-Hydroxybenzoate. 4-Hydroxybenzoate <=> Phenol + CO2 (R01238, EC 4.1.1.61). Catalysed by flavin prenyltransferase: HW560_17440.
- 4-Hydroxyphenylacetate => 3,4-Dihydroxyphenylacetate. 4-Hydroxyphenylacetate + Oxygen + NADH + H+ <=> 3,4-Dihydroxyphenylacetate + NAD+ + H2O (R02698, EC 1.14.14.9). Catalysed by 4-hydroxyphenylacetate 3-monooxygenase: HW560_17915; anthranilate 3-monooxygenase (FAD) / 4-hydroxyphenylacetate 3-monooxygenase: HW560_24985.
- 3-Vinylcatechol => 2-Hydroxy-6-oxoocta-2,4,7-trienoate. 3-Vinylcatechol + Oxygen <=> 2-Hydroxy-6-oxoocta-2,4,7-trienoate (R05404, EC 1.13.11.2). Catalysed by catechol 2,3-dioxygenase: HW560_31810.
- 1-Hydroxymethylnaphthalene => 1-Naphthaldehyde. 1-Hydroxymethylnaphthalene + NAD+ <=> 1-Naphthaldehyde + NADH + H+ (R06917, EC 1.1.1.1). Catalysed by S-(hydroxymethyl)glutathione dehydrogenase / alcohol dehydrogenase: HW560_28375, HW560_29745; acetaldehyde dehydrogenase / alcohol dehydrogenase: adhE.
- (2-Naphthyl)methanol => 2-Naphthaldehyde. (2-Naphthyl)methanol + NAD+ <=> 2-Naphthaldehyde + NADH + H+ (R06927, EC 1.1.1.1). Catalysed by S-(hydroxymethyl)glutathione dehydrogenase / alcohol dehydrogenase: HW560_28375, HW560_29745; acetaldehyde dehydrogenase / alcohol dehydrogenase: adhE.
